Pathway: Metabolic pathways - Hoskinsella hominis (part 3 of 4)
KEGG pathway ehn01100
Organism: Hoskinsella hominis (Prokaryotes > Bacteria > other Bacillota > Hoskinsella)
The steps and any description are KEGG's general ones. This genome's genes are matched to them by orthology.

Cysteine biosynthesis, methionine => cysteine (module M00609, partly present):
3) S-Adenosyl-L-homocysteine <=> S-Ribosyl-L-homocysteine. S-Adenosyl-L-homocysteine + H2O <=> S-Ribosyl-L-homocysteine + Adenine (R00194, EC 3.2.2.9). Catalysed by adenosylhomocysteine nucleosidase: H9Q80_15710.
4) S-Ribosyl-L-homocysteine <=> L-Homocysteine. S-Ribosyl-L-homocysteine <=> (S)-4,5-Dihydroxypentane-2,3-dione + L-Homocysteine (R01291, EC 4.4.1.21). Catalysed by S-ribosylhomocysteine lyase: H9Q80_05335.
5) L-Homocysteine <=> L-Cystathionine. Reaction R10305. No gene is listed for this step.
6) L-Cystathionine <=> L-Cysteine. Reaction R01001. No gene is listed for this step.

Pyrimidine deoxyribonucleotide biosynthesis, UDP => dTTP (module M00938, partly present):
1) UDP <=> dUDP. Reaction R02018 (H9Q80_11950, H9Q80_11955), as in step 7 of module M00053.
2) dUDP <=> dUTP. Reaction R02331. No gene is listed for this step.
3) dUTP <=> dUMP. dUTP + H2O <=> dUMP + Diphosphate (R02100, EC 3.6.1.23). Catalysed by dUTP diphosphatase: H9Q80_15515.
4) dUMP <=> dTMP. Reaction R02101 or R06613. No gene is listed for this step.
5) dTMP <=> dTDP. ATP + dTMP <=> ADP + dTDP (R02094, EC 2.7.4.9). Catalysed by dTMP kinase: H9Q80_05735.
6) dTDP <=> dTTP. Reaction R02093. No gene is listed for this step.

Thiamine biosynthesis, archaea, AIR (+ NAD+) => TMP/TPP (module M00896, partly present):
1) Glycine + NAD+ <=> ADP-5-ethyl-4-methylthiazole-2-carboxylate. Reaction R12026. No gene is listed for this step.
2) ADP-5-ethyl-4-methylthiazole-2-carboxylate <=> 2-(2-Carboxy-4-methylthiazol-5-yl)ethyl phosphate. Reaction R10711. No gene is listed for this step.
3) New starting compound: Aminoimidazole ribotide <=> 4-Amino-2-methyl-5-(phosphooxymethyl)pyrimidine. Aminoimidazole ribotide + S-Adenosyl-L-methionine <=> 4-Amino-2-methyl-5-(phosphooxymethyl)pyrimidine + 5'-Deoxyadenosine + L-Methionine + Formate + CO (R03472, EC 4.1.99.17). Catalysed by phosphomethylpyrimidine synthase: thiC (H9Q80_10335).
4) 4-Amino-2-methyl-5-(phosphooxymethyl)pyrimidine <=> 4-Amino-5-hydroxymethyl-2-methylpyrimidine diphosphate. Reaction R04509 (thiD), as in step 3 of module M00899.
5) 4-Amino-5-hydroxymethyl-2-methylpyrimidine diphosphate + 2-(2-Carboxy-4-methylthiazol-5-yl)ethyl phosphate <=> Thiamin monophosphate. 4-Amino-5-hydroxymethyl-2-methylpyrimidine diphosphate + 2-(2-Carboxy-4-methylthiazol-5-yl)ethyl phosphate <=> Thiamin monophosphate + Diphosphate + CO2 (R10712, EC 2.5.1.3). Catalysed by thiamine-phosphate pyrophosphorylase: thiE.
6) Thiamin monophosphate <=> Thiamin diphosphate. Reaction R00617. No gene is listed for this step.

Serine biosynthesis, glycerate-3P => serine (module M00020, partly present):
1) 3-Phospho-D-glycerate <=> 3-Phosphonooxypyruvate. 3-Phospho-D-glycerate + NAD+ <=> 3-Phosphonooxypyruvate + NADH + H+ (R01513, EC 1.1.1.95). Catalysed by D-3-phosphoglycerate dehydrogenase / 2-oxoglutarate reductase: H9Q80_03595, H9Q80_11330.
2) 3-Phosphonooxypyruvate <=> O-Phospho-L-serine. O-Phospho-L-serine + 2-Oxoglutarate <=> 3-Phosphonooxypyruvate + L-Glutamate (R04173, EC 2.6.1.52). Catalysed by phosphoserine aminotransferase: serC (H9Q80_03590), serC (H9Q80_11325).
3) O-Phospho-L-serine <=> L-Serine. Reaction R00582. No gene is listed for this step.

Tyrosine biosynthesis, chorismate => HPP => tyrosine (module M00025, partly present):
1) Chorismate <=> Prephenate (R01715, EC 5.4.99.5). Catalysed by chorismate mutase: H9Q80_10640.
2) Prephenate <=> 3-(4-Hydroxyphenyl)pyruvate. Prephenate + NAD+ <=> 3-(4-Hydroxyphenyl)pyruvate + CO2 + NADH + H+ (R01728, EC 1.3.1.12). Catalysed by prephenate dehydrogenase: H9Q80_03135.
3) 3-(4-Hydroxyphenyl)pyruvate <=> L-Tyrosine. Reaction R00734. No gene is listed for this step.

Acylglycerol degradation (module M00098, partly present):
1) Triacylglycerol <=> 1,2-Diacyl-sn-glycerol. Triacylglycerol + H2O <=> 1,2-Diacyl-sn-glycerol + Fatty acid (R02250, EC 3.1.1.3). Catalysed by triacylglycerol lipase: H9Q80_19370.
2) 1,2-Diacyl-sn-glycerol <=> 1-Acylglycerol. 1,2-Diacyl-sn-glycerol + H2O <=> 1-Acylglycerol + Fatty acid (R02687, EC 3.1.1.3). Catalysed by triacylglycerol lipase: H9Q80_19370.
3) 1-Acylglycerol <=> Glycerol. Reaction R01351. No gene is listed for this step.

Glycogen degradation, glycogen => glucose-6P (module M00855, partly present):
1) Starch <=> D-Glucose 1-phosphate. Starch + Orthophosphate <=> Amylose + D-Glucose 1-phosphate (R02111, EC 2.4.1.1). Catalysed by glycogen phosphorylase: H9Q80_00425, glgP (H9Q80_13335); 4-alpha-glucanotransferase: malQ (H9Q80_13340).
2) D-Glucose 1-phosphate <=> D-Glucose 6-phosphate (R08639, EC 5.4.2.2). Catalysed by phosphoglucomutase: H9Q80_00680.

UDP-L-FucNAc biosynthesis, UDP-GlcNAc => UDP-L-FucNAc (module M00923, partly present):
1) UDP-N-acetyl-alpha-D-glucosamine <=> UDP-2-acetamido-2,6-dideoxy-beta-L-arabino-hexos-4-ulose. UDP-N-acetyl-alpha-D-glucosamine <=> UDP-2-acetamido-2,6-dideoxy-beta-L-arabino-hexos-4-ulose + H2O (R09697, EC 4.2.1.115). Catalysed by UDP-N-acetylglucosamine 4,6-dehydratase: H9Q80_14095.
2) UDP-2-acetamido-2,6-dideoxy-beta-L-arabino-hexos-4-ulose <=> UDP-2-acetamido-2,6-dideoxy-beta-L-lyxo-4-hexulose. Reaction R12553. No gene is listed for this step.
3) UDP-2-acetamido-2,6-dideoxy-beta-L-lyxo-4-hexulose <=> UDP-2-acetamido-2,6-dideoxy-beta-L-talose. Reaction R12552. No gene is listed for this step.
4) UDP-2-acetamido-2,6-dideoxy-beta-L-talose <=> UDP-N-acetyl-beta-L-fucosamine (R10676, EC 5.1.3.28). Catalysed by UDP-N-acetyl-L-fucosamine synthase: wecB (H9Q80_14105).

Guanine ribonucleotide degradation, GMP => Urate (module M00959, partly present):
1) GMP <=> Guanosine. GMP + H2O <=> Guanosine + Orthophosphate (R01227, EC 3.1.3.5). Catalysed by 5'-nucleotidase: H9Q80_17525.
2) Guanosine <=> Guanine. Guanosine + Orthophosphate <=> Guanine + alpha-D-Ribose 1-phosphate (R02147, EC 2.4.2.1). Catalysed by purine-nucleoside phosphorylase: deoD (H9Q80_11930).
3) Guanine <=> Xanthine. Reaction R01676. No gene is listed for this step.
4) Xanthine <=> Urate. Reaction R02103 or R02107. No gene is listed for this step.

Further reactions:
* Hexanoyl-CoA <=> trans-Hex-2-enoyl-CoA. Hexanoyl-CoA + FAD <=> trans-Hex-2-enoyl-CoA + FADH2 (R04751, EC 1.3.8.1). Catalysed by butyryl-CoA dehydrogenase: H9Q80_17960.
* 3-Oxohexanoyl-CoA <=> Butanoyl-CoA + Acetyl-CoA. Acetyl-CoA + Butanoyl-CoA <=> CoA + 3-Oxohexanoyl-CoA (R01177, EC 2.3.1.9). Catalysed by acetyl-CoA C-acetyltransferase: H9Q80_17965.
* Butanoyl-CoA <=> Crotonoyl-CoA. Butanoyl-CoA + FAD <=> FADH2 + Crotonoyl-CoA (R01175, EC 1.3.8.1). Catalysed by butyryl-CoA dehydrogenase: H9Q80_17960.
* Crotonoyl-CoA <=> (S)-3-Hydroxybutanoyl-CoA. (S)-3-Hydroxybutanoyl-CoA <=> Crotonoyl-CoA + H2O (R03026, EC 4.2.1.150). Catalysed by short-chain-enoyl-CoA hydratase: H9Q80_17940.
* Acetoacetyl-CoA <=> Acetyl-CoA. 2 Acetyl-CoA <=> CoA + Acetoacetyl-CoA (R00238, EC 2.3.1.9). Catalysed by acetyl-CoA C-acetyltransferase: H9Q80_17965.
* Fumarate <=> (S)-Malate. (S)-Malate <=> Fumarate + H2O (R01082, EC 4.2.1.2). Catalysed by fumarate hydratase, class II: fumC (H9Q80_13285).
* 2-Oxoglutarate <=> L-Glutamate. L-Glutamate + NADP+ + H2O <=> 2-Oxoglutarate + Ammonia + NADPH + H+ (R00248, EC 1.4.1.13, 1.4.1.4). Catalysed by glutamate dehydrogenase (NADP+): gdhA (H9Q80_14880); glutamate synthase (NADPH) small chain: gltA (H9Q80_17625).
* 5'-Methylthioadenosine <=> 5-Methylthio-D-ribose. 5'-Methylthioadenosine + H2O <=> Adenine + 5-Methylthio-D-ribose (R01401, EC 3.2.2.9). Catalysed by adenosylhomocysteine nucleosidase: H9Q80_15710.
* D-Glycerate <=> 2-Phospho-D-glycerate. D-Glycerate + ATP <=> 2-Phospho-D-glycerate + ADP (R08572, EC 2.7.1.165). Catalysed by glycerate 2-kinase: H9Q80_11650.
* L-Glutamate <=> L-Glutamyl-tRNA(Glu). tRNA(Glu) + L-Glutamate + ATP <=> L-Glutamyl-tRNA(Glu) + Diphosphate + AMP (R05578, EC 6.1.1.17). Catalysed by glutamyl-tRNA synthetase: H9Q80_11240.
* 2-Phosphoglycolate <=> Glycolate. 2-Phosphoglycolate + H2O <=> Glycolate + Orthophosphate (R01334, EC 3.1.3.18). Catalysed by phosphoglycolate phosphatase: H9Q80_10765, H9Q80_16525.
* Uridine <=> alpha-D-Ribose 1-phosphate. Uridine + Orthophosphate <=> Uracil + alpha-D-Ribose 1-phosphate (R01876, EC 2.4.2.2). Catalysed by pyrimidine-nucleoside phosphorylase: H9Q80_17715.
* 5-Amino-6-(5'-phospho-D-ribitylamino)uracil <=> 5-Amino-6-(1-D-ribitylamino)uracil. 5-Amino-6-(5'-phospho-D-ribitylamino)uracil + H2O <=> 5-Amino-6-(1-D-ribitylamino)uracil + Orthophosphate (R07280, EC 3.1.3.104). Catalysed by FMN hydrolase / 5-amino-6-(5-phospho-D-ribitylamino)uracil phosphatase: H9Q80_00870.
* Adenylyl-[sulfur-carrier protein] <=> Thiocarboxy-[sulfur-carrier protein]. [Enzyme]-S-sulfanylcysteine + Adenylyl-[sulfur-carrier protein] + Reduced acceptor <=> AMP + Thiocarboxy-[sulfur-carrier protein] + [Enzyme]-cysteine + Acceptor (R07461, EC 2.8.1.4). Catalysed by tRNA uracil 4-sulfurtransferase: thiI (H9Q80_15830).
* Cob(II)yrinate a,c diamide <=> Adenosyl cobyrinate a,c diamide. 2 ATP + 2 Cob(II)yrinate a,c diamide + [Reduced NADPH---hemoprotein reductase] <=> 2 Triphosphate + 2 Adenosyl cobyrinate a,c diamide + [Oxidized NADPH---hemoprotein reductase] (R12184, EC 2.5.1.17). Catalysed by cob(I)alamin adenosyltransferase: H9Q80_06520.
* (3S)-3-Hydroxyadipyl-CoA <=> 3-Oxoadipyl-CoA. (3S)-3-Hydroxyadipyl-CoA + NAD+ <=> 3-Oxoadipyl-CoA + NADH + H+ (R06941, EC 1.1.1.157). Catalysed by 3-hydroxybutyryl-CoA dehydrogenase: H9Q80_17945.
* Oxaloacetate + Propanoyl-CoA <=> 2-Methylcitrate. 2-Methylcitrate + CoA <=> Propanoyl-CoA + Oxaloacetate + H2O (R00931, EC 2.3.3.5). Catalysed by 2-methylcitrate synthase: H9Q80_13775.
* (Z)-But-2-ene-1,2,3-tricarboxylate <=> (2S,3R)-3-Hydroxybutane-1,2,3-tricarboxylate. (2S,3R)-3-Hydroxybutane-1,2,3-tricarboxylate <=> (Z)-But-2-ene-1,2,3-tricarboxylate + H2O (R04425, EC 4.2.1.99). Catalysed by aconitate hydratase A / 2-methylisocitrate dehydratase: H9Q80_13770.
* L-Leucine <=> 4-Methyl-2-oxopentanoate. L-Leucine + 2-Oxoglutarate <=> 4-Methyl-2-oxopentanoate + L-Glutamate (R01090, EC 2.6.1.42). Catalysed by branched-chain amino acid aminotransferase: H9Q80_14735.
* Anthraniloyl-CoA <=> 2-Methylquinolin-4-ol. Anthraniloyl-CoA + 2 Malonyl-CoA <=> 2-Methylquinolin-4-ol + 3 CO2 + 3 CoA (R12049, EC 2.3.1.-). Catalysed by acyl carrier protein: H9Q80_13095.
* Indoleglycerol phosphate <=> Indole. Indoleglycerol phosphate <=> Indole + D-Glyceraldehyde 3-phosphate (R02340, EC 4.2.1.20). Catalysed by tryptophan synthase alpha chain: H9Q80_00995; tryptophan synthase beta chain: trpB.
* Pantetheine 4'-phosphate <=> Dephospho-CoA. ATP + Pantetheine 4'-phosphate <=> Diphosphate + Dephospho-CoA (R03035, EC 2.7.7.3). Catalysed by pantetheine-phosphate adenylyltransferase: coaD (H9Q80_18230).
* 2,3,4,5-Tetrahydrodipicolinate <=> LL-2,6-Diaminoheptanedioate. LL-2,6-Diaminoheptanedioate + 2-Oxoglutarate <=> 2,3,4,5-Tetrahydrodipicolinate + L-Glutamate + H2O (R07613, EC 2.6.1.83). Catalysed by LL-diaminopimelate aminotransferase: H9Q80_18915.
* 2-Oxo-3-hydroxy-4-phosphobutanoate <=> O-Phospho-4-hydroxy-L-threonine. O-Phospho-4-hydroxy-L-threonine + 2-Oxoglutarate <=> 2-Oxo-3-hydroxy-4-phosphobutanoate + L-Glutamate (R05085, EC 2.6.1.52). Catalysed by phosphoserine aminotransferase: serC.
* IMP <=> Inosine. IMP + H2O <=> Inosine + Orthophosphate (R01126, EC 3.1.3.5). Catalysed by 5'-nucleotidase: H9Q80_17525.
* AMP <=> Adenosine. AMP + H2O <=> Adenosine + Orthophosphate (R00183, EC 3.1.3.5). Catalysed by 5'-nucleotidase: H9Q80_17525.
* Inosine <=> Hypoxanthine. Inosine + Orthophosphate <=> Hypoxanthine + alpha-D-Ribose 1-phosphate (R01863, EC 2.4.2.1). Catalysed by purine-nucleoside phosphorylase: deoD.
* Thiamin monophosphate <=> Thiamine. Thiamin monophosphate + H2O <=> Thiamine + Orthophosphate (R02135, EC 3.1.3.100). Catalysed by ribosome biogenesis GTPase / thiamine phosphate phosphatase: rsgA (H9Q80_12140).
* 2-trans,6-trans-Farnesal <=> Farnesoic acid. 2-trans,6-trans-Farnesal + NAD+ + H2O <=> Farnesoic acid + NADH + H+ (R08146, EC 1.2.1.3). Catalysed by aldehyde dehydrogenase (NAD+): H9Q80_13880.
* L-Threonine <=> 2-Oxobutanoate. L-Threonine <=> 2-Oxobutanoate + Ammonia (R00996, EC 4.3.1.19). Catalysed by threonine dehydratase: H9Q80_15365.
* Eriodictyol <=> 3-Hydroxyphloretin. Eriodictyol + NADH + H+ <=> 3-Hydroxyphloretin + NAD+ (R13072). Catalysed by flavanone/flavanol-cleaving reductase: H9Q80_08250.
* Naringenin <=> Phloretin. Naringenin + NADH + H+ <=> Phloretin + NAD+ (R13073). Catalysed by flavanone/flavanol-cleaving reductase: H9Q80_08250.
* UDP-N-acetyl-alpha-D-glucosamine <=> UDP-N-acetyl-3-(1-carboxyvinyl)-D-glucosamine. Phosphoenolpyruvate + UDP-N-acetyl-alpha-D-glucosamine <=> UDP-N-acetyl-3-(1-carboxyvinyl)-D-glucosamine + Orthophosphate (R00660, EC 2.5.1.7). Catalysed by UDP-N-acetylglucosamine 1-carboxyvinyltransferase: H9Q80_07895.
* D-Mannonate <=> 2-Dehydro-3-deoxy-D-gluconate. D-Mannonate <=> 2-Dehydro-3-deoxy-D-gluconate + H2O (R05606, EC 4.2.1.8). Catalysed by mannonate dehydratase: uxuA (H9Q80_04900).
* Propanoyl-CoA <=> Propenoyl-CoA. Electron-transferring flavoprotein + Propanoyl-CoA <=> Reduced electron-transferring flavoprotein + Propenoyl-CoA (R04432, EC 1.3.8.1). Catalysed by butyryl-CoA dehydrogenase: H9Q80_17960.
* L-Serine <=> Pyruvate. L-Serine <=> Pyruvate + Ammonia (R00220, EC 4.3.1.17, 4.3.1.19). Catalysed by L-serine dehydratase: H9Q80_16490; threonine dehydratase: H9Q80_15365.
* 3-Aminopropanal <=> beta-Alanine. 3-Aminopropanal + NAD+ + H2O <=> beta-Alanine + NADH + H+ (R00904, EC 1.2.1.3). Catalysed by aldehyde dehydrogenase (NAD+): H9Q80_13880.
* Decaprenol phosphate + UDP-N-acetyl-D-glucosamine <=> GlcNAc-pyrophosphoryldecaprenol. UDP-N-acetyl-D-glucosamine + Decaprenol phosphate <=> UMP + GlcNAc-pyrophosphoryldecaprenol (R12075, EC 2.7.8.35). Catalysed by UDP-GlcNAc:undecaprenyl-phosphate/decaprenyl-phosphate GlcNAc-1-phosphate transferase: H9Q80_02305.
* S-Adenosyl-L-methionine <=> S-Adenosyl-L-homocysteine. S-Adenosyl-L-methionine + DNA cytosine <=> S-Adenosyl-L-homocysteine + 5-Methylcytosine in DNA (R04858, EC 2.1.1.37). Catalysed by DNA (cytosine-5)-methyltransferase 1: dcm (H9Q80_00335).
* N4-Acetylaminobutanal <=> 4-Acetamidobutanoate. N4-Acetylaminobutanal + NAD+ + H2O <=> 4-Acetamidobutanoate + NADH + H+ (R05050, EC 1.2.1.3). Catalysed by aldehyde dehydrogenase (NAD+): H9Q80_13880.
* Sulfite <=> Hydrogen sulfide. Hydrogen sulfide + 3 NADP+ + 3 H2O <=> Sulfite + 3 NADPH + 3 H+ (R00858, EC 1.8.1.2). Catalysed by anaerobic sulfite reductase subunit C: asrC (H9Q80_13035); anaerobic sulfite reductase subunit A: asrA (H9Q80_13045); anaerobic sulfite reductase subunit B: asrB (H9Q80_13040).
* UDP-alpha-D-galactose <=> UDP-glucose. UDP-glucose <=> UDP-alpha-D-galactose (R00291, EC 5.1.3.2). Catalysed by UDP-glucose 4-epimerase: galE (H9Q80_08525).
* 2,5-Dioxopentanoate <=> 2-Oxoglutarate. 2,5-Dioxopentanoate + NADP+ + H2O <=> 2-Oxoglutarate + NADPH + H+ (R00264, EC 1.2.1.3). Catalysed by aldehyde dehydrogenase (NAD+): H9Q80_13880.
* (S)-1-Pyrroline-5-carboxylate <=> L-Proline. L-Proline + NAD+ <=> (S)-1-Pyrroline-5-carboxylate + NADH + H+ (R01248, EC 1.5.1.2). Catalysed by pyrroline-5-carboxylate reductase: proC.
* Ubiquinone + NADH + H+ => Ubiquinol + NAD+. Ubiquinone + NADH + H+ + 4 H+ <=> Ubiquinol + NAD+ + 4 H+ (R11945, EC 7.1.1.2). Catalysed by NADH-quinone oxidoreductase subunit G: H9Q80_18870.
* D-Ribose 5-phosphate <=> 5-Phospho-alpha-D-ribose 1-diphosphate. ATP + D-Ribose 5-phosphate <=> AMP + 5-Phospho-alpha-D-ribose 1-diphosphate (R01049, EC 2.7.6.1). Catalysed by ribose-phosphate pyrophosphokinase: H9Q80_07160.
* Malonyl-[acyl-carrier protein] + Hexadecanoyl-[acp] <=> 3-Oxostearoyl-[acp]. Hexadecanoyl-[acp] + Malonyl-[acyl-carrier protein] <=> 3-Oxostearoyl-[acp] + Acyl-carrier protein + CO2 (R07762, EC 2.3.1.179). Catalysed by 3-oxoacyl-[acyl-carrier-protein] synthase II: fabF.
* 3-Oxostearoyl-[acp] <=> (3R)-3-Hydroxyoctadecanoyl-[acyl-carrier protein]. 3-Oxostearoyl-[acp] + NADPH + H+ <=> (3R)-3-Hydroxyoctadecanoyl-[acyl-carrier protein] + NADP+ (R07763, EC 1.1.1.100). Catalysed by 3-oxoacyl-[acyl-carrier protein] reductase: fabG.
* (3R)-3-Hydroxyoctadecanoyl-[acyl-carrier protein] <=> (2E)-Octadecenoyl-[acp]. (3R)-3-Hydroxyoctadecanoyl-[acyl-carrier protein] <=> (2E)-Octadecenoyl-[acp] + H2O (R07764, EC 2.3.1.-, 4.2.1.-). Catalysed by 3-hydroxyacyl-[acyl-carrier-protein] dehydratase: fabZ.
* (2E)-Octadecenoyl-[acp] <=> Octadecanoyl-[acyl-carrier protein]. (2E)-Octadecenoyl-[acp] + NADH + H+ <=> Octadecanoyl-[acyl-carrier protein] + NAD+ (R07765, EC 1.3.1.9). Catalysed by enoyl-[acyl-carrier protein] reductase II: H9Q80_13125.
* CoA <=> Acyl-carrier protein. CoA + Apo-[acyl-carrier protein] <=> Adenosine 3',5'-bisphosphate + Acyl-carrier protein (R01625, EC 2.7.8.7). Catalysed by holo-[acyl-carrier protein] synthase: acpS (H9Q80_13160).
* Acetoacetyl-CoA <=> (S)-3-Hydroxybutanoyl-CoA. (S)-3-Hydroxybutanoyl-CoA + NADP+ <=> Acetoacetyl-CoA + NADPH + H+ (R01976, EC 1.1.1.157). Catalysed by 3-hydroxybutyryl-CoA dehydrogenase: H9Q80_17945.
* Propanoyl-CoA <=> Propanoyl phosphate. Propanoyl-CoA + Orthophosphate <=> Propanoyl phosphate + CoA (R00921, EC 2.3.1.8). Catalysed by phosphate acetyltransferase: pta.
* Fumarate <=> L-Aspartate. L-Aspartate <=> Fumarate + Ammonia (R00490, EC 4.3.1.1). Catalysed by aspartate ammonia-lyase: H9Q80_10500.
* L-Glutamate <=> L-Glutamine. L-Glutamine + H2O <=> L-Glutamate + Ammonia (R00256, EC 6.3.5.5). Catalysed by carbamoyl-phosphate synthase large subunit: carB; carbamoyl-phosphate synthase small subunit: H9Q80_15260, carA.
* L-Glutamate <=> D-Glutamate (R00260, EC 5.1.1.3). Catalysed by glutamate racemase: murI (H9Q80_11130).
* 2-Oxoglutarate <=> L-Glutamate. 2 L-Glutamate + NADP+ <=> L-Glutamine + 2-Oxoglutarate + NADPH + H+ (R00114, EC 1.4.1.13). Catalysed by glutamate synthase (NADPH) small chain: gltA.
* Glycine <=> L-Threonine. L-Threonine <=> Glycine + Acetaldehyde (R00751, EC 4.1.2.48). Catalysed by threonine aldolase: H9Q80_17925.
* Acetaldehyde <=> Acetate. Acetaldehyde + NAD+ + H2O <=> Acetate + NADH + H+ (R00710, EC 1.2.1.3). Catalysed by aldehyde dehydrogenase (NAD+): H9Q80_13880.
* Acetaldehyde <=> Phosphonoacetaldehyde. Phosphonoacetaldehyde + H2O <=> Acetaldehyde + Orthophosphate (R00747, EC 3.11.1.1). Catalysed by phosphonoacetaldehyde hydrolase: H9Q80_18765.
* (S)-Lactate <=> Lactoyl-CoA. Lactoyl-CoA + Propanoate <=> (S)-Lactate + Propanoyl-CoA (R01449, EC 2.8.3.1). Catalysed by propionate CoA-transferase: H9Q80_17935.
* Pyruvate <=> Acetyl-CoA. Acetyl-CoA + Formate <=> CoA + Pyruvate (R00212, EC 2.3.1.54). Catalysed by formate C-acetyltransferase: pflB (H9Q80_10180).
* Pyruvate <=> (S)-Lactate. (S)-Lactate + NAD+ <=> Pyruvate + NADH + H+ (R00703, EC 1.1.1.27). Catalysed by L-lactate dehydrogenase: H9Q80_09410, H9Q80_10705, H9Q80_11960.
* Pyruvate <=> L-Cysteine. L-Cysteine + H2O <=> Hydrogen sulfide + Pyruvate + Ammonia (R00782, EC 4.4.1.13). Catalysed by cysteine-S-conjugate beta-lyase: H9Q80_09445.
* L-Cystine <=> Thiocysteine. L-Cystine + H2O <=> Pyruvate + Ammonia + Thiocysteine (R02408, EC 4.4.1.13). Catalysed by cysteine-S-conjugate beta-lyase: H9Q80_09445.
* L-Cysteine + [Enzyme]-cysteine <=> [Enzyme]-S-sulfanylcysteine. [Enzyme]-cysteine + L-Cysteine <=> [Enzyme]-S-sulfanylcysteine + L-Alanine (R07460, EC 2.8.1.7). Catalysed by cysteine desulfurase: H9Q80_14410, H9Q80_15825.
* Phosphoenolpyruvate <=> Pyruvate. Nucleoside triphosphate + Pyruvate <=> NDP + Phosphoenolpyruvate (R02320, EC 2.7.1.40). Catalysed by pyruvate kinase: pyk.
* Oxaloacetate <=> L-Aspartate. L-Aspartate + H2O + Oxygen <=> Oxaloacetate + Ammonia + Hydrogen peroxide (R00357, EC 1.4.3.16). Catalysed by L-aspartate oxidase: H9Q80_13055.
* 2-Methylpropanoyl-CoA <=> 2-Methylprop-2-enoyl-CoA. 2-Methylpropanoyl-CoA + Acceptor <=> 2-Methylprop-2-enoyl-CoA + Reduced acceptor (R02661, EC 1.3.8.1). Catalysed by butyryl-CoA dehydrogenase: H9Q80_17960.
* (S)-Methylmalonate semialdehyde <=> Methylmalonate. (S)-Methylmalonate semialdehyde + NAD+ + H2O <=> Methylmalonate + NADH + H+ (R03869, EC 1.2.1.3). Catalysed by aldehyde dehydrogenase (NAD+): H9Q80_13880.
* Isoquercitrin <=> Rutin. Rutin + H2O <=> Isoquercitrin + beta-L-Rhamnose (R13063, EC 3.2.1.40). Catalysed by alpha-L-rhamnosidase: H9Q80_12960.
* D-Fructose 6-phosphate <=> D-Fructose 1,6-bisphosphate. Diphosphate + D-Fructose 6-phosphate <=> Orthophosphate + D-Fructose 1,6-bisphosphate (R00764, EC 2.7.1.90). Catalysed by diphosphate-dependent phosphofructokinase: H9Q80_13010.
* GTP <=> Guanosine 3'-diphosphate 5'-triphosphate. ATP + GTP <=> AMP + Guanosine 3'-diphosphate 5'-triphosphate (R00429, EC 2.7.6.5). Catalysed by GTP diphosphokinase / guanosine-3',5'-bis(diphosphate) 3'-diphosphatase: H9Q80_16695.
* Guanosine 3',5'-bis(diphosphate) <=> GDP. Guanosine 3',5'-bis(diphosphate) + H2O <=> GDP + Diphosphate (R00336, EC 3.1.7.2). Catalysed by GTP diphosphokinase / guanosine-3',5'-bis(diphosphate) 3'-diphosphatase: H9Q80_16695.
* GDP <=> GTP. GTP + Pyruvate <=> GDP + Phosphoenolpyruvate (R00430, EC 2.7.1.40). Catalysed by pyruvate kinase: pyk.
* Guanine <=> GMP. GMP + Diphosphate <=> Guanine + 5-Phospho-alpha-D-ribose 1-diphosphate (R01229, EC 2.4.2.22, 2.4.2.8). Catalysed by hypoxanthine phosphoribosyltransferase: hpt (H9Q80_02000); xanthine phosphoribosyltransferase: H9Q80_17855.
* Xanthine <=> Xanthosine 5'-phosphate. Xanthosine 5'-phosphate + Diphosphate <=> Xanthine + 5-Phospho-alpha-D-ribose 1-diphosphate (R02142, EC 2.4.2.22, 2.4.2.8). Catalysed by hypoxanthine phosphoribosyltransferase: hpt; xanthine phosphoribosyltransferase: H9Q80_17855.
* Xanthosine 5'-phosphate <=> Xanthosine. Xanthosine 5'-phosphate + H2O <=> Xanthosine + Orthophosphate (R02719, EC 3.1.3.5). Catalysed by 5'-nucleotidase: H9Q80_17525.
* Xanthosine <=> Xanthine. Xanthosine + Orthophosphate <=> Xanthine + alpha-D-Ribose 1-phosphate (R02297, EC 2.4.2.1). Catalysed by purine-nucleoside phosphorylase: deoD.
* dGTP <=> dGMP. dGTP + H2O <=> dGMP + Diphosphate (R01855, EC 3.6.1.-). Catalysed by XTP/dITP diphosphohydrolase: rdgB (H9Q80_15220).
* dGTP <=> Deoxyguanosine. dGTP + H2O <=> Deoxyguanosine + Triphosphate (R01856, EC 3.1.5.1). Catalysed by dGTPase: H9Q80_11885.
* Deoxyguanosine <=> dGMP. dGMP + H2O <=> Deoxyguanosine + Orthophosphate (R01968, EC 3.1.3.5). Catalysed by 5'-nucleotidase: H9Q80_17525.
* Deoxyguanosine <=> Guanine. Deoxyguanosine + Orthophosphate <=> Guanine + 2-Deoxy-D-ribose 1-phosphate (R01969, EC 2.4.2.1). Catalysed by purine-nucleoside phosphorylase: deoD.
* GTP <=> dGTP. GTP + Formate <=> dGTP + CO2 + H2O (R11633, EC 1.1.98.6). Catalysed by ribonucleoside-triphosphate reductase (formate): H9Q80_05670, H9Q80_12285.
* Tetrahydrofolate <=> 10-Formyltetrahydrofolate. L-Methionyl-tRNA + 10-Formyltetrahydrofolate <=> Tetrahydrofolate + N-Formylmethionyl-tRNA (R03940, EC 2.1.2.9). Catalysed by methionyl-tRNA formyltransferase: H9Q80_16000.
* Tetrahydrofolate <=> 5,10-Methenyltetrahydrofolate. 5'-Phosphoribosylglycinamide + 5,10-Methenyltetrahydrofolate + H2O <=> 5'-Phosphoribosyl-N-formylglycinamide + Tetrahydrofolate (R04326, EC 2.1.2.2). Catalysed by phosphoribosylglycinamide formyltransferase 1: purN.
* L-Methionine <=> Methanethiol. O-Acetyl-L-homoserine + Methanethiol <=> L-Methionine + Acetate (R00651, EC 2.5.1.49). Catalysed by O-acetylhomoserine (thiol)-lyase: H9Q80_10305, H9Q80_18015.
* Adenosine <=> Adenine. Adenosine + Orthophosphate <=> Adenine + alpha-D-Ribose 1-phosphate (R01561, EC 2.4.2.1). Catalysed by purine-nucleoside phosphorylase: deoD.
* AMP <=> Adenine. AMP + Diphosphate <=> Adenine + 5-Phospho-alpha-D-ribose 1-diphosphate (R00190, EC 2.4.2.7). Catalysed by adenine phosphoribosyltransferase: H9Q80_16690.
* dATP <=> dADP. dATP + Pyruvate <=> dADP + Phosphoenolpyruvate (R01138, EC 2.7.1.40). Catalysed by pyruvate kinase: pyk.
* dADP <=> dAMP. ATP + dAMP <=> ADP + dADP (R01547, EC 2.7.4.3). Catalysed by adenylate kinase: H9Q80_03695, H9Q80_08740.
* dAMP <=> Deoxyadenosine. dAMP + H2O <=> Deoxyadenosine + Orthophosphate (R02088, EC 3.1.3.5). Catalysed by 5'-nucleotidase: H9Q80_17525.
* Deoxyadenosine <=> Adenine. Deoxyadenosine + Orthophosphate <=> Adenine + 2-Deoxy-D-ribose 1-phosphate (R02557, EC 2.4.2.1). Catalysed by purine-nucleoside phosphorylase: deoD.
* ATP <=> dATP. ATP + Formate <=> dATP + CO2 + H2O (R11634, EC 1.1.98.6). Catalysed by ribonucleoside-triphosphate reductase (formate): H9Q80_05670, H9Q80_12285.
* Sulfite <=> Hydrogen sulfide. Sulfite + 3 NADH + 3 H+ <=> Hydrogen sulfide + 3 NAD+ + 3 H2O (R10146). Catalysed by anaerobic sulfite reductase subunit C: asrC; anaerobic sulfite reductase subunit A: asrA; anaerobic sulfite reductase subunit B: asrB.
* Cob(I)yrinate a,c diamide <=> Adenosyl cobyrinate a,c diamide. Cob(I)yrinate a,c diamide + ATP <=> Adenosyl cobyrinate a,c diamide + Triphosphate (R05220, EC 2.5.1.17). Catalysed by cob(I)alamin adenosyltransferase: H9Q80_06520.
* 1-(5'-Phosphoribosyl)-5-amino-4-imidazolecarboxamide <=> 5-Amino-4-imidazolecarboxyamide. 1-(5'-Phosphoribosyl)-5-amino-4-imidazolecarboxamide + Diphosphate <=> 5-Amino-4-imidazolecarboxyamide + 5-Phospho-alpha-D-ribose 1-diphosphate (R04378, EC 2.4.2.7). Catalysed by adenine phosphoribosyltransferase: H9Q80_16690.
* Hypoxanthine <=> Deoxyinosine. Deoxyinosine + Orthophosphate <=> Hypoxanthine + 2-Deoxy-D-ribose 1-phosphate (R02748, EC 2.4.2.1). Catalysed by purine-nucleoside phosphorylase: deoD.
* IMP <=> Hypoxanthine. IMP + Diphosphate <=> Hypoxanthine + 5-Phospho-alpha-D-ribose 1-diphosphate (R01132, EC 2.4.2.8). Catalysed by hypoxanthine phosphoribosyltransferase: hpt.
* Dimethylallyl diphosphate <=> tRNA containing 6-isopentenyladenosine. Dimethylallyl diphosphate + tRNA adenine <=> Diphosphate + tRNA containing 6-isopentenyladenosine (R01122, EC 2.5.1.75). Catalysed by tRNA dimethylallyltransferase: miaA (H9Q80_06030).
* 2-Oxobutanoate <=> Propanoyl-CoA. 2-Oxobutanoate + CoA <=> Propanoyl-CoA + Formate (R06987, EC 2.3.1.54). Catalysed by formate C-acetyltransferase: pflB.
* D-Fructose <=> D-Fructose 6-phosphate. ATP + D-Fructose <=> ADP + D-Fructose 6-phosphate (R00760, EC 2.7.1.4). Catalysed by fructokinase: H9Q80_12355.
* D-Fructose 1-phosphate <=> Glycerone phosphate. D-Fructose 1-phosphate <=> Glycerone phosphate + D-Glyceraldehyde (R02568, EC 4.1.2.13). Catalysed by fructose-bisphosphate aldolase, class I: H9Q80_08510; fructose-bisphosphate aldolase, class II: fba, H9Q80_04850.
* D-Fructose 1-phosphate <=> D-Fructose 1,6-bisphosphate. ATP + D-Fructose 1-phosphate <=> ADP + D-Fructose 1,6-bisphosphate (R13203, EC 2.7.1.56). Catalysed by 1-phosphofructokinase: pfkB (H9Q80_11095).
* D-Mannose <=> D-Mannose 6-phosphate. Protein N(pi)-phospho-L-histidine + D-Mannose <=> Protein histidine + D-Mannose 6-phosphate (R02630, EC 2.7.1.191). Catalysed by mannose PTS system EIIA component: H9Q80_01110, H9Q80_06985; mannose PTS system EIIAB component: H9Q80_01130; mannose PTS system EIIC component: H9Q80_01140, H9Q80_01150; mannose PTS system EIID component: H9Q80_00600, H9Q80_01135, H9Q80_01145.
* D-Fructose <=> D-Fructose 1-phosphate. Protein N(pi)-phospho-L-histidine + D-Fructose <=> Protein histidine + D-Fructose 1-phosphate (R03232, EC 2.7.1.202). Catalysed by fructose PTS system EIIA component: H9Q80_04865; fructose PTS system EIIB component: H9Q80_04860; fructose PTS system EIIBC or EIIC component: H9Q80_04855.
* beta-D-Glucose <=> beta-D-Glucose 6-phosphate. ATP + beta-D-Glucose <=> ADP + beta-D-Glucose 6-phosphate (R01600, EC 2.7.1.2). Catalysed by glucokinase: H9Q80_15125.
* alpha-D-Glucose 6-phosphate <=> alpha-D-Glucose. Protein N(pi)-phospho-L-histidine + D-Glucose <=> Protein histidine + alpha-D-Glucose 6-phosphate (R02738, EC 2.7.1.199). Catalysed by sugar PTS system EIIA component: H9Q80_05310, H9Q80_05870, H9Q80_07410, H9Q80_14475, H9Q80_15670; maltose/glucose PTS system EIICB component: H9Q80_15660.
* CTP <=> CMP. CTP + H2O <=> CMP + Diphosphate (R00515, EC 3.6.1.-). Catalysed by nucleoside triphosphate pyrophosphatase: maf (H9Q80_10630).
* CMP <=> Cytidine. CMP + H2O <=> Cytidine + Orthophosphate (R00511, EC 3.1.3.5). Catalysed by 5'-nucleotidase: H9Q80_17525.
* Cytidine <=> Uridine. Cytidine + H2O <=> Uridine + Ammonia (R01878, EC 3.5.4.5). Catalysed by cytidine deaminase: cdd (H9Q80_17245).
* Cytidine <=> Cytosine. Cytidine + Orthophosphate <=> Cytosine + alpha-D-Ribose 1-phosphate (R02296, EC 2.4.2.2). Catalysed by pyrimidine-nucleoside phosphorylase: H9Q80_17715.
* CMP <=> Cytidine. ATP + Cytidine <=> ADP + CMP (R00513, EC 2.7.1.48). Catalysed by uridine kinase: H9Q80_12155, udk (H9Q80_16465).
* CMP <=> Cytidine. UTP + Cytidine <=> UDP + CMP (R00516). Catalysed by uridine kinase: H9Q80_12155, udk.
* CMP <=> Cytidine. GTP + Cytidine <=> GDP + CMP (R00517, EC 2.7.1.48). Catalysed by uridine kinase: H9Q80_12155, udk.
* CMP <=> Cytidine. dATP + Cytidine <=> dADP + CMP (R01548). Catalysed by uridine kinase: H9Q80_12155, udk.
* CMP <=> Cytidine. dGTP + Cytidine <=> dGDP + CMP (R02091). Catalysed by uridine kinase: H9Q80_12155, udk.
* CMP <=> Cytidine. dCTP + Cytidine <=> dCDP + CMP (R02371). Catalysed by uridine kinase: H9Q80_12155, udk.
* CMP <=> Cytidine. dUTP + Cytidine <=> dUDP + CMP (R02372). Catalysed by uridine kinase: H9Q80_12155, udk.
